One subsystem of BPE_RA11 (Devlin-Moyer/macaw), a genome-scale metabolic model of an organism or community that the file does not name: 9 reactions and 11 genes.

1. malate dehydrogenase;malate dehydrogenase (NAD);malate dehydrogenase (NAD-linked), EC 1.1.1.37
   (S)-malate + NAD+ <-> NADH + oxaloacetate + H+  (system)
   Genes: BP2365

2. citrate synthase;, EC 2.3.3.16, 2.3.3.1
   acetyl-CoA + oxaloacetate + H2O -> citrate + coenzyme A + H+  (system)
   Genes: BP2358

3. aconitase;citrate hydro-lyase (cis-aconitate-forming);aconitate hydratase;citrate dehydratase;Cytoplasmic aconitate hydratase
   citrate <-> cis-aconitate + H2O  (system)
   Genes: BP2014 or BP2021 or BP2369

4. aconitate hydratase;D-threo-isocitrate hydro-lyase (cis-aconitate-forming);aconitase
   cis-aconitate + H2O <-> D-threo-isocitrate  (system)
   Genes: BP2014 or BP2021

5. phosphoenolpyruvate carboxylase, EC 4.1.1.31
   hydrogencarbonate + phosphoenolpyruvate -> oxaloacetate + phosphate  (system)
   Genes: BP0215

6. acetate kinase, EC 2.7.2.1
   acetate + ATP <-> acetyl phosphate + ADP  (system)
   Genes: BP0702 or BP1003

7. pyruvate kinase, EC 2.7.1.40
   ADP + phosphoenolpyruvate + H+ -> ATP + pyruvate  (system)
   Genes: BP3333

8. fumarase;fumarase B;fumarate hydratase;fumarase C;;fumarase A, EC 4.2.1.2
   (S)-malate <-> fumarate + H2O  (system)
   Genes: BP0248

9. alcohol dehydrogenase;ethanol dehydrogenase;NAD-dependent alcohol dehydrogenase;ethanol:NAD+ oxidoreductase, EC 1.1.1.1
   ethanol + NAD+ <-> acetaldehyde + NADH + H+  (system)
   Genes: BP2601

Genes: BP2358, BP2365, BP0215, BP0702, BP1003, BP3333, BP2014, BP2021, BP0248, BP2369, BP2601

Subsystem: mixed acid fermentation